1912855.5 (emmamglass/ProbioticsAndWomensHealth): Vitamin B6 metabolism
Organism: Faecalimonas umbilicata
6 reactions and 4 genes.
The model file names no subsystems; reactions are grouped by the subsystem or pathway that their identifiers have in BiGG, VMH, KEGG or MetaCyc, so a group may be only a fragment of its pathway.
Identifiers like rle:RL3415 are KEGG genes, often of other species, which seem to stand in for this genome's matching genes.

- Pyridoxol + NADP <-> Pyridoxal + NADPH + H+ in the cytosol. PYRIDOXINE-4-DEHYDROGENASE-RXN (EC 1.1.1.65), encoded by rle:RL3415 or rru:Rru_A1059.
- ATP + Pyridoxal <-> Pyridoxal phosphate + ADP + H+ in the cytosol. Rxnbwi-11.D (EC 2.7.1.35), encoded by csep:CP523_15560.
- 4-(Phosphonooxy)-threonine + NAD <-> 2-Amino-3-oxo-4-phosphonooxybutyrate + NADH + H+ in the cytosol. NAD-dependent threonine 4-phosphate dehydrogenase (EC 1.1.1.262), encoded by rhj:HZY79_12550.
- H+ + 2-Amino-3-oxo-4-phosphonooxybutyrate -> 3-Amino-2-oxopropyl phosphate + CO2 in the cytosol. rxn05116, encoded by rhj:HZY79_12550.
- ATP + Pyridoxol <-> Pyridoxine phosphate + ADP + H+ in the cytosol. 2.7.1.35 (Plastidal) (EC 2.7.1.-), encoded by csep:CP523_15560.
- PM + ATP <-> Pyridoxamine phosphate + ADP + H+ in the cytosol. 2.7.1.35 (Plastidal), encoded by csep:CP523_15560.